Vitamins & Cofactor Biosynthesis in an organism or community that the file does not name
Subsystem of bin3_SPAdes_re-assembly_contigs.fa_assembly.RAST.mdl (vicru93/Community-scale-metabolic-modelling-in-AD), a genome-scale metabolic model of an organism or community that the file does not name. It holds 3 reactions.
The model file names no subsystems; reactions are grouped by the subsystem or pathway that their identifiers have in BiGG, VMH, KEGG or MetaCyc, so a group may be only a fragment of its pathway.

1. 7,8-didemethyl-8-hydroxy-5-deazariboflavin synthetase (rxn10499_c0)
   H2O + 2 NADP + p-hydroxyphenylpyruvate + 4--1-D-Ribitylamino-5-aminouracil -> 2 NADPH + NH3 + 2 H+ + Oxalate + 7,8-didemethyl-8-hydroxy-5-deazariboflavin  (cytosol)

2. 2-phospho-L-lactate synthase (rxn10420_c0)
   GTP + L-Lactate -> GDP + H+ + 2-phospho-L-lactate  (cytosol)

3. LPPG synthetase (rxn10567_c0)
   2-phospho-L-lactate + GTP -> PPi + lactyl-(2)-diphospho-(5')-guanosine  (cytosol)